One subsystem of AGORA2 Salmonella enterica subsp enterica serovar Enteritidis str 648898 4 5, a genome-scale metabolic model of Salmonella enterica subsp enterica serovar Enteritidis str 648898 4 5, version 2.01: 28 reactions and 60 genes.

1. alpha-D-mannosyl-3-phosphoglycerate phosphohydrolase
   2-(alpha-D-Mannosyl)-3-phosphoglycerate + H2O <-> H+ + 2(alpha-D-Mannosyl)-D-glycerate + phosphate  (cytosol)
   Genes: WP_001676813.1

2. ATP:erythritol 4-phosphotransferase
   ATP + Erythritol <-> ADP + D-Erythritol 4-phosphate  (cytosol)
   Genes: WP_031223025.1 or SEEE9845_RS27430

3. Fructose-2, 6-Bisphosphate 2-Phosphatase, EC 3.1.3.46
   beta-D-fructofuranose 2,6-bisphosphate(4-) + H2O -> D-Fructose 6-phosphate + phosphate  (cytosol)
   Genes: SEEE9845_RS27520 or SEEE9845_RS40895 or SEEE9845_RS35630 or SEEE9845_RS48000

4. ADP:D-fructose-6-phosphate 1-phosphotransferase
   ADP + D-Fructose 6-phosphate <-> AMP + D-Fructose 1,6-bisphosphate + H+  (cytosol)
   Genes: WP_001520529.1 or SEEE9845_RS33560 or WP_001718217.1 or WP_000844728.1 or SEEE9845_RS27690 or WP_000350272.1

5. mannitol-1-phosphate 5-dehydrogenase, EC 1.1.1.17
   D-Mannitol 1-phosphate + NAD+ <-> D-Fructose 6-phosphate + H+ + NADH  (cytosol)
   Genes: (WP_016699080.1 or SEEE9845_RS46065) or (SEEE9845_RS46065 or WP_016699080.1)

6. Mannose-6-Phosphate Isomerase, EC 5.3.1.8
   D-Mannose 6-phosphate <-> D-Fructose 6-phosphate  (cytosol)
   Genes: SEEE9845_RS31215 or SEEE9845_RS27355 or SEEE9845_RS42125 or WP_001170622.1 or SEEE9845_RS31310

7. sorbitol-6-phosphate dehydrogenase, EC 1.1.1.140
   NAD+ + D-Sorbitol 6-phosphate <-> D-Fructose 6-phosphate + H+ + NADH  (cytosol)
   Genes: SEEE9845_RS46500 or SEEE9845_RS46500

8. L-fucose isomerase, EC 5.3.1.25
   L-fucose <-> L-fuculose  (cytosol)
   Genes: SEEE9845_RS36335 or WP_000724134.1

9. L-fuculokinase, EC 2.7.1.51
   ATP + L-fuculose -> ADP + L-Fuculose 1-phosphate + H+  (cytosol)
   Genes: SEEE9845_RS36340 or WP_000806786.1

10. L-fuculose 1-phosphate aldolase, EC 4.1.2.17
   L-Fuculose 1-phosphate <-> Dihydroxyacetone phosphate + (S)-lactaldehyde  (cytosol)
   Genes: SEEE9845_RS36325 or SEEE9845_RS30080

11. D-Fructose 1-Phosphate D-Glyceraldehyde-3-Phosphate-Lyase, EC 4.1.2.13
   D-Fructose 1-phosphate <-> Dihydroxyacetone phosphate + D-Glyceraldehyde  (cytosol)
   Genes: SEEE9845_RS36800

12. Rhamnulose-1-phosphate aldolase, EC 4.1.2.19
   L-Rhamnulose 1-phosphate <-> Dihydroxyacetone phosphate + (S)-lactaldehyde  (cytosol)
   Genes: SEEE9845_RS27225 or WP_001179690.1

13. Triokinase, EC 2.7.1.28
   ATP + D-Glyceraldehyde -> ADP + Glyceraldehyde 3-phosphate + H+  (cytosol)
   Genes: WP_000706485.1 or WP_000706327.1 or SEEE9845_RS39620 or SEEE9845_RS36260 or SEEE9845_RS26560 or WP_000706370.1

14. Fucokinase, EC 2.7.1.52
   ATP + L-fucose -> ADP + L-Fucose 1-phosphate + H+  (cytosol)
   Genes: WP_000091249.1 or SEEE9845_RS30740

15. Mannose-1-Phosphate Guanylyltransferase (GDP), EC 2.7.7.22
   GDP + H+ + D-Mannose 1-phosphate -> GDP-alpha-D-mannose(2-) + phosphate  (cytosol)
   Genes: (SEEE9845_RS31310 or SEEE9845_RS31215) or (SEEE9845_RS31310 or SEEE9845_RS31215)

16. GDP-D-Mannose Dehydratase, EC 4.2.1.47
   GDP-alpha-D-mannose(2-) -> GDP-4-dehydro-6-deoxy-alpha-D-mannose(2-) + H2O  (cytosol)
   Genes: WP_000048160.1 or SEEE9845_RS31200

17. GDP-L-Fucose Synthase, EC 1.1.1.271
   GDP-4-dehydro-6-deoxy-alpha-D-mannose(2-) + H+ + NADPH -> GDP-L-fucose(2-) + NADP+  (cytosol)
   Genes: SEEE9845_RS31205

18. Alpha-galactosidase (EC 3.2.1.22)
   H2O + mannotriose (beta-1,4) <-> D-Galactose + Melibiose  (cytosol)
   Genes: SEEE9845_RS39315

19. mannitol:NAD+ 1-oxidoreductase
   D-Mannitol + NAD+ <-> H+ + D-Mannose + NADH  (cytosol)
   Genes: WP_000965537.1

20. Hexokinase (D-Mannose:ATP), EC 2.7.1.1, 2.7.1.7
   ATP + D-Mannose -> ADP + H+ + D-Mannose 6-phosphate  (cytosol)

21. Phosphomannomutase, EC 5.4.2.8
   D-Mannose 1-phosphate <-> D-Mannose 6-phosphate  (cytosol)
   Genes: SEEE9845_RS31315 or WP_001103643.1 or SEEE9845_RS31220

22. L-rhamnose isomerase, EC 5.3.1.14
   L-Rhamnose <-> L-Rhamnulose  (cytosol)
   Genes: (WP_000211478.1 or SEEE9845_RS27230) or (WP_000211478.1 or SEEE9845_RS27230)

23. rhamnulokinase, EC 2.7.1.5
   ATP + L-Rhamnulose -> ADP + H+ + L-Rhamnulose 1-phosphate  (cytosol)
   Genes: SEEE9845_RS27235 or WP_000143967.1

24. D-Sorbitol Dehydrogenase (D-Fructose Producing), EC 1.1.1.14, 1.1.1.15
   NAD+ + D-glucitol -> D-Fructose + H+ + NADH  (cytosol)

25. Hexokinase (D-Fructose:ATP), EC 2.7.1.1, 2.7.1.4
   ATP + D-Fructose -> ADP + D-Fructose 6-phosphate + H+  (cytosol)
   Genes: WP_001219273.1 or SEEE9845_RS27335

26. Ketohexokinase, EC 2.7.1.3
   ATP + D-Fructose -> ADP + D-Fructose 1-phosphate + H+  (cytosol)
   Genes: SEEE9845_RS34105

27. xylose isomerase, EC 5.3.1.5
   D-glucose <-> D-Fructose  (cytosol)
   Genes: (WP_001149563.1 or SEEE9845_RS45940) or (WP_000790036.1 or SEEE9845_RS43380)

28. salicylaldehyde:NAD+ oxidoreductase
   H2O + NAD+ + Salicylaldehyde <-> 2 H+ + NADH + Salicylic acid, o-Hydroxybenzoic acid  (cytosol)
   Genes: SEEE9845_RS45330 or WP_001289141.1 or WP_000799940.1

Subsystem: Fructose and mannose metabolism